Vitamin B12 metabolism in Escherichia coli KTE49
Subsystem of AGORA2 Escherichia coli KTE49, a genome-scale metabolic model of Escherichia coli KTE49, version 2.01. It holds 20 reactions and 13 genes.

1. adenosylcobinamide-phosphate synthase (ADCPS1), EC 6.3.1.10
   adenosyl-cobyric acid + 1-Aminopropan-2-ol + ATP → Adenosyl cobinamide + ADP + H+ + phosphate  (cytosol)
   Genes: 1182656.3.1886.peg
   MetaNetX MNXR81553

2. Adenosyl cobinamide kinase (ADOCBIK), EC 2.7.1.156
   Adenosyl cobinamide + ATP → Adenosyl cobinamide phosphate + ADP + H+  (cytosol)
   Genes: A1S7_RS10505 or (WP_000951881.1 or A1S7_RS20890)
   MetaNetX MNXR81559

3. Adenosyl cobinamide phosphate guanyltransferase (ACBIPGT), EC 2.7.1.156
   Adenosyl cobinamide phosphate + GTP + H+ → Adenosine-GDP-cobinamide + Diphosphate  (cytosol)
   Genes: 1182656.3.2956_35.peg
   MetaNetX MNXR356

4. Adenosylcobalamin 5-phosphate synthase (ADOCBLS), EC 3.1.3.73
   Adenosine-GDP-cobinamide + N1-(alpha-D-ribosyl)-5,6-dimethylbenzimidazole → Adenosylcobalamin + GMP + H+  (cytosol)
   Genes: 1182656.3.2955_37.peg
   MetaNetX MNXR81563

5. cob(I)alamin adenosyltransferase (CBLAT), EC 2.5.1.17
   ATP + Cob(I)alamin + H+ ⇌ Adenosylcobalamin + triphosphate(5-)  (cytosol)
   MetaNetX MNXR81874

6. Cobinamide adenyltransferase (CBIAT), EC 2.5.1.17
   ATP + Cobinamide + H+ ⇌ Adenosyl cobinamide + triphosphate(5-)  (cytosol)
   Genes: A1S7_RS14090
   MetaNetX MNXR81868

7. Adenosyl cobinamide kinase (GTP) (ADOCBIK2), EC 2.7.1.156
   Adenosyl cobinamide + GTP → Adenosyl cobinamide phosphate + GDP + H+  (cytosol)
   Genes: A1S7_RS10505 or (A1S7_RS20890 or WP_000951881.1)
   MetaNetX MNXR85460

8. adenosylcobinamide-phosphate synthase (ADCPS2), EC 6.3.1.10
   adenosyl-cobyric acid + D-1-Aminopropan-2-ol O-phosphate + ATP → Adenosyl cobinamide phosphate + ADP + H+ + phosphate  (cytosol)
   Genes: 1182656.3.1886.peg
   MetaNetX MNXR469

9. precorrin-4 C11-methyltransferase (CPC4MT), EC 2.1.1.133
   S-Adenosyl-L-methionine + cobalt-precorrin 4 → S-Adenosyl-L-homocysteine + cobalt-precorrin 5 + H+  (cytosol)
   MetaNetX MNXR68568

10. S adenosyl L methionine precorrin 1 C methyltransferase (P1CM)
   S-Adenosyl-L-methionine + Precorrin 1 ⇌ S-Adenosyl-L-homocysteine + dihydrosirohydrochlorin  (cytosol)
   Genes: A1S7_RS03490
   MetaNetX MNXR6043

11. S adenosyl L methionine uroporphyrinogen III C methyltransferase (UPP3MT3)
   S-Adenosyl-L-methionine + Uroporphyrinogen III ⇌ S-Adenosyl-L-homocysteine + H+ + Precorrin 1  (cytosol)
   Genes: A1S7_RS03490
   MetaNetX MNXR5475

12. sirohydrochlorin dehydrogenase (NAD) (SHCHD2), EC 1.3.1.76, 2.1.1.107
   dihydrosirohydrochlorin + NAD+ → H+ + NADH + sirohydrochlorin  (cytosol)
   Genes: 1182656.3.4442_1_2.peg or 1182656.3.4442_1_2.peg
   MetaNetX MNXR69898

13. sirohydrochlorin ferrochelatase (SHCHF), EC 2.1.1.107, 1.3.1.76, 4.99.1.4
   Fe2+ + sirohydrochlorin → 3 H+ + Siroheme  (cytosol)
   Genes: A1S7_RS03490
   MetaNetX MNXR69900

14. precorrin-5 C1-methyltransferase (CPC5MT), EC 2.1.1.-
   S-Adenosyl-L-methionine + cobalt-precorrin 5 + H2O → Acetaldehyde + S-Adenosyl-L-homocysteine + cobalt-precorrin 6 + H+  (cytosol)
   MetaNetX MNXR68569

15. Oxygen Independent coproporphyrinogen-III oxidase (CPPPGO2), EC 1.3.99.22
   2 S-Adenosyl-L-methionine + Coproporphyrinogen III → 2 CO2 + 2 5-Deoxyadenosine + 2 L-methionine + Protoporphyrinogen IX  (cytosol)
   Genes: A1S7_RS00930
   MetaNetX MNXR1273

16. protoporphyrinogen oxidase (anaerobic) (PPPGO3), EC 1.3.3.4
   3 Fumarate + Protoporphyrinogen IX → Protoporphyrin + 3 Succinate  (cytosol)
   Genes: A1S7_RS01005
   MetaNetX MNXR69778

17. cob(II)yrinic acid a,c-diamide reductase (CYRDAR), EC 1.16.8.1
   2 Cob(II)yrinate a,c diamide + NADH → 2 Cob(I)yrinate a,c diamide + H+ + NAD+  (cytosol)
   MetaNetX MNXR71302

18. cob(I)yrinic acid a,c-diamide adenosyltransferase (CYRDAAT), EC 2.5.1.17
   ATP + Cob(I)yrinate a,c diamide + H+ → Adenosyl cobyrinate diamide + triphosphate(5-)  (cytosol)
   Genes: 1182656.3.2195_29.peg
   MetaNetX MNXR82082

19. L threonine kinase (LTHRK), EC 2.7.1.177
   ATP + L-threonine → ADP + H+ + L-Threonine O-3-phosphate  (cytosol)
   MetaNetX MNXR27465

20. alpha-ribazole 5-phosphate phosphatase (RZ5PP), EC 3.1.3.-
   N1-(5-Phospho-alpha-D-ribosyl)-5,6-dimethylbenzimidazole + H2O → phosphate + N1-(alpha-D-ribosyl)-5,6-dimethylbenzimidazole  (cytosol)
   Genes: A1S7_RS18190
   MetaNetX MNXR4671